One subsystem of ecModel_batch (SysBioChalmers/EnzymeConstrained_humanModels), a genome-scale metabolic model of Homo sapiens: 9 reactions and 3 genes.

- 4-hydroxyphenylpyruvate + H+ + NADH => NAD+ + 4-hydroxyphenyllactate in the mitochondria. 3- (4-Hydroxyphenyl-)Lactate Formation (EC 1.1.1.222, 1.1.1.237), no gene assigned.
- 4-hydroxyphenyllactate => H2O + 4-coumarate in the mitochondria. 4-Hydroxycinnamate Formation (EC 4.2.1.-), no gene assigned.
- ATP + CoA + 4-coumarate => AMP + PPi + 4-coumaroyl-CoA in the mitochondria. P-Coumaroyl Coenzyme A Formation (EC 6.2.1.12), no gene assigned.
- CoA + H2O + NAD+ + 4-coumaroyl-CoA => acetyl-CoA + H+ + NADH + 4-hydroxybenzoyl-CoA in the mitochondria. 4-Hydroxybenzoyl Coenzyme A Formation, no gene assigned.
- H2O + 4-hydroxybenzoyl-CoA => 4-hydroxybenzoate + CoA + H+ in the mitochondria. 4-Hydroxybenzoate Formation (EC 3.1.2.23), no gene assigned.
- 2-methoxy-6-(all-trans-decaprenyl)phenol [mitochondria] + O2 [mitochondria] + 1.7147e-05 prot_Q9Y2Z9 [extracellular] => H2O [mitochondria] + 2-Decaprenyl-6-Methoxy-1,4-Benzoquinone [mitochondria]. Ubiquinone Biosynthesis Monooxgenase Coq6 (No1), encoded by COQ6.
- SAM + 2-Decaprenyl-6-Methoxy-1,4-Benzoquinone => H+ + SAH + 2-Decaprenyl-6-Methoxy-3-Methyl-1,4-Benzoquinone in the mitochondria. Ubiquinone Biosynthesis Methyltransferase Coq5, no gene assigned.
- H+ [mitochondria] + NADPH [mitochondria] + O2 [mitochondria] + 2-Decaprenyl-6-Methoxy-3-Methyl-1,4-Benzoquinone [mitochondria] + 1.177e-05 prot_Q99807 [extracellular] => H2O [mitochondria] + NADP+ [mitochondria] + 2-Decaprenyl-5-Hydroxy-6-Methoxy-3-Methyl-1,4-Benzoquinone [mitochondria]. Ubiquinone Biosynthesis Coq7 (No1), encoded by COQ7.
- SAM [mitochondria] + 2-Decaprenyl-5-Hydroxy-6-Methoxy-3-Methyl-1,4-Benzoquinone [mitochondria] + 3.1566e-06 prot_Q9NZJ6 [extracellular] => H+ [mitochondria] + SAH [mitochondria] + ubiquinone [mitochondria]. Methyltransferase Coq3 (No1), encoded by COQ3.

Subsystem: Ubiquinone synthesis